One subsystem of AGORA2 Staphylococcus aureus M1170, a genome-scale metabolic model of Staphylococcus aureus M1170, version 2.01: 6 reactions and 6 genes.

- D-Fructose 1-phosphate <=> Dihydroxyacetone phosphate + D-Glyceraldehyde in the cytosol. D-Fructose 1-Phosphate D-Glyceraldehyde-3-Phosphate-Lyase (EC 4.1.2.13), encoded by U5Y_RS05240.
- ATP + D-Mannose => ADP + proton + D-Mannose 6-phosphate in the cytosol. Hexokinase (D-Mannose:ATP) (EC 2.7.1.1, 2.7.1.7), no gene assigned.
- D-Mannose 6-phosphate <=> D-Fructose 6-phosphate in the cytosol. Mannose-6-Phosphate Isomerase (EC 5.3.1.8), encoded by U5Y_RS07780 or U5Y_RS05330.
- D-Mannitol 1-phosphate + Nicotinamide adenine dinucleotide <=> D-Fructose 6-phosphate + proton + Nicotinamide adenine dinucleotide - reduced in the cytosol. mannitol-1-phosphate 5-dehydrogenase (EC 1.1.1.17), encoded by U5Y_RS05385.
- D-Mannose 1-phosphate <=> D-Mannose 6-phosphate in the cytosol. Phosphomannomutase (EC 5.4.2.8), encoded by U5Y_RS07030.
- ATP + D-Fructose => ADP + D-Fructose 6-phosphate + proton in the cytosol. Hexokinase (D-Fructose:ATP) (EC 2.7.1.1, 2.7.1.4), encoded by U5Y_RS04795.

Subsystem: Fructose and mannose metabolism